495.31 (emmamglass/PATHGENN): Benzoate degradation
Organism: Neisseria elongata
4 reactions and 3 genes.
The model file names no subsystems; reactions are grouped by the subsystem or pathway that their identifiers have in BiGG, VMH, KEGG or MetaCyc, so a group may be only a fragment of its pathway.
Gene identifiers with a prefix, such as ecor:SAMEA4412678_0860, appear to be sequence matches in KEGG and can belong to other species.

reaction | equation | compartment | EC | gene rule | PMID
rxn02483_c: 4-Carboxymuconolactone carboxy-lyase | 4-Carboxymuconolactone + H+ → 3-oxoadipate-enol-lactone + CO2 | cytosol | 4.1.1.44 | ecor:SAMEA4412678_0860 | -
rxn02144_c: 4-Carboxymethylbut-3-en-4-olide enol-lactonohydrolase | 3-oxoadipate-enol-lactone + H2O ⇌ 3-Oxoadipate + H+ | cytosol | 3.1.1.24 | nel:NELON_10010 | -
rxn00004_c: 4-Hydroxy-4-Methyl-2-Oxoglutarate Pyruvate-Lyase (Pyruvate-Forming) | Parapyruvate ⇌ 2 Pyruvate | cytosol | 4.1.3.17 | hrb:Hrubri_4459 | -
rxn00255_c: 4-Carboxy-4-Hydroxy-2-Oxoadipate Oxaloacetate-Lyase (Pyruvate-Forming) | 4-Carboxy-4-hydroxy-2-oxoadipate ⇌ Pyruvate + Oxaloacetate | cytosol | 4.1.3.17 | hrb:Hrubri_4459 | -